Pentose phosphate pathway in Clostridium beijerinckii ATCC 35702
Subsystem of Clostridium_beijerinckii_ATCC_35702_SA-1_SEED_model (marcelo-nd/bacarena_DF), a genome-scale metabolic model of Clostridium beijerinckii ATCC 35702. It holds 13 reactions and 41 genes.
The model file names no subsystems; reactions are grouped by the subsystem or pathway that their identifiers have in BiGG, VMH, KEGG or MetaCyc, so a group may be only a fragment of its pathway.

1. 2 dehydro 3 deoxy D gluconate 6 phosphate D glyceraldehyde 3 phosphate lyase (rxn03884_c0), EC 4.1.2.-, 4.1.2.14
   2-Keto-3-deoxy-6-phosphogluconate <-> Pyruvate + Glyceraldehyde3-phosphate  (cytosol_0)
   Genes: (fig|864803.3.peg.2298 or fig|864803.3.peg.484 or fig|864803.3.peg.1917) and (fig|864803.3.peg.2298 or fig|864803.3.peg.1917 or fig|864803.3.peg.484)

2. sedoheptulose 7 phosphate D glyceraldehyde 3 phosphate glyceronetransferase (rxn01333_c0), EC 2.2.1.2
   Glyceraldehyde3-phosphate + Sedoheptulose7-phosphate <-> D-fructose-6-phosphate + D-Erythrose4-phosphate  (cytosol_0)
   Genes: fig|864803.3.peg.4681 or fig|864803.3.peg.2502 or fig|864803.3.peg.333 or fig|864803.3.peg.4880 or fig|864803.3.peg.354 or fig|864803.3.peg.2879

3. 2 deoxy D ribose 5 phosphate acetaldehyde lyase D glyceraldehyde 3 phosphate forming (rxn00784_c0), EC 4.1.2.4
   deoxyribose-5-phosphate <-> Acetaldehyde + Glyceraldehyde3-phosphate  (cytosol_0)
   Genes: fig|864803.3.peg.783 or fig|864803.3.peg.4351 or fig|864803.3.peg.3280

4. Sedoheptulose 7 phosphate D glyceraldehyde 3 phosphate glycolaldehyde transferase (rxn01200_c0), EC 2.2.1.1
   Glyceraldehyde3-phosphate + Sedoheptulose7-phosphate <-> ribose-5-phosphate + D-Xylulose5-phosphate  (cytosol_0)
   Genes: (fig|864803.3.peg.558 or fig|864803.3.peg.4680 or fig|864803.3.peg.2503 or fig|864803.3.peg.4879) or (fig|864803.3.peg.234 or fig|864803.3.peg.5116 or fig|864803.3.peg.572) or (fig|864803.3.peg.571 or fig|864803.3.peg.233 or fig|864803.3.peg.5117)

5. D ribose 5 phosphate aldose ketose isomerase (rxn00777_c0), EC 5.3.1.6
   ribose-5-phosphate <-> D-Ribulose5-phosphate  (cytosol_0)
   Genes: (fig|864803.3.peg.796 or fig|864803.3.peg.2481) or (fig|864803.3.peg.427 or fig|864803.3.peg.236 or fig|864803.3.peg.574)

6. D-Ribulose-5-phosphate 3-epimerase (rxn01116_c0), EC 5.1.3.1
   D-Ribulose5-phosphate <-> D-Xylulose5-phosphate  (cytosol_0)
   Genes: (fig|864803.3.peg.578 or fig|864803.3.peg.573 or fig|864803.3.peg.1200 or fig|864803.3.peg.577 or fig|864803.3.peg.235) or (fig|864803.3.peg.2727 or fig|864803.3.peg.4994)

7. ATP:D-ribose 5-phosphotransferase (rxn00772_c0), EC 2.7.1.15
   ATP + D-Ribose <-> ADP + H+ + ribose-5-phosphate  (cytosol_0)
   Genes: fig|864803.3.peg.4284

8. ATP D ribose 5 phosphate diphosphotransferase (rxn00770_c0), EC 2.7.6.1
   ATP + ribose-5-phosphate <-> AMP + H+ + PRPP  (cytosol_0)
   Genes: fig|864803.3.peg.87 or fig|864803.3.peg.2549

9. D-Ribose 1,5-phosphomutase (rxn00778_c0), EC 5.4.2.2, 5.4.2.7
   Ribose 1-phosphate <-> ribose-5-phosphate  (cytosol_0)
   Genes: fig|864803.3.peg.3287 or fig|864803.3.peg.4784

10. ATP R glycerate 2 phosphotransferase (rxn08647_c0), EC 2.7.1.-, 2.7.1.165, 2.7.1.31
   ATP + Glycerate <-> ADP + H+ + 2-Phospho-D-glycerate  (cytosol_0)
   Genes: fig|864803.3.peg.1922

11. 2-Deoxy-D-ribose 1-phosphate 1,5-phosphomutase (rxn01986_c0), EC 5.4.2.7
   deoxyribose-1-phosphate <-> deoxyribose-5-phosphate  (cytosol_0)
   Genes: fig|864803.3.peg.3287

12. Deoxyribokinase (rxn01987_c0), EC 2.7.1.15
   ADP + H+ + deoxyribose-5-phosphate <-> ATP + Thyminose  (cytosol_0)
   Genes: fig|864803.3.peg.4284

13. 6-Phospho-D-gluconate:NADP+ 2-oxidoreductase (decarboxylating) (rxn01115_c0), EC 1.1.1.351, 1.1.1.44
   NADP + 6-Phospho-D-gluconate -> NADPH + CO2 + D-Ribulose5-phosphate  (cytosol_0)
   Genes: fig|864803.3.peg.2289